BL (cumbof/muODE): TCA cycle IV (2-oxoglutarate decarboxylase)
Organism: an organism or community that the file does not name
23 reactions and 6 genes.

1. acetyl-CoA:oxaloacetate C-acetyltransferase (thioester-hydrolysing), EC 2.3.3.3, 2.3.3.16, 2.3.3.1
   H2O + Acetyl-CoA + Oxaloacetate → H+ + CoA + Citrate  (cytosol)
   Genes: CP001095_1_593
   KEGG R00351; MetaNetX MNXR96920

2. citrate hydroxymutase, EC 4.2.1.3
   Citrate ⇌ Isocitrate  (cytosol)
   Genes: CP001095_1_932
   KEGG R01324; MetaNetX MNXR95384

3. Isocitrate:NADP+ oxidoreductase (decarboxylating), EC 1.1.1.42
   NADP + Isocitrate → CO2 + NADPH + 2-Oxoglutarate  (cytosol)
   Genes: CP001095_1_1051
   KEGG R00267; MetaNetX MNXR100781

4. Isocitrate:NADP+ oxidoreductase (decarboxylating), EC 1.1.1.42
   NADP + Isocitrate ⇌ H+ + NADPH + Oxalosuccinate  (cytosol)
   Genes: CP001095_1_1051
   KEGG R01899; MetaNetX MNXR105340

5. oxalosuccinate carboxy-lyase (2-oxoglutarate-forming), EC 1.1.1.42
   H+ + Oxalosuccinate → CO2 + 2-Oxoglutarate  (cytosol)
   Genes: CP001095_1_1051
   KEGG R00268; MetaNetX MNXR105305

6. Isocitrate:NADP+ oxidoreductase, EC 1.1.1.42
   NADP + D-threo-Isocitric acid ⇌ H+ + NADPH + Oxalosuccinate  (cytosol)
   Genes: CP001095_1_1051

7. Isocitrate:NADP+ oxidoreductase, EC 1.1.1.42
   NADP + D-erythro-Isocitric acid ⇌ H+ + NADPH + Oxalosuccinate  (cytosol)
   Genes: CP001095_1_1051

8. isocitrate hydro-lyase (cis-aconitate-forming), EC 4.2.1.3
   Isocitrate ⇌ H2O + cis-Aconitate  (cytosol)
   Genes: CP001095_1_932
   KEGG R01900; MetaNetX MNXR95387

9. citrate hydro-lyase (cis-aconitate-forming), EC 4.2.1.3
   Citrate ⇌ H2O + cis-Aconitate  (cytosol)
   Genes: CP001095_1_932
   KEGG R01325; MetaNetX MNXR95386

10. isocitrate hydro-lyase (cis-aconitate-forming), EC 4.2.1.3
   D-threo-Isocitric acid ⇌ H2O + cis-Aconitate  (cytosol)
   Genes: CP001095_1_932

11. isocitrate hydro-lyase (cis-aconitate-forming), EC 4.2.1.3
   D-erythro-Isocitric acid ⇌ H2O + cis-Aconitate  (cytosol)
   Genes: CP001095_1_932

12. citrate hydroxymutase, EC 4.2.1.3
   Citrate ⇌ D-threo-Isocitric acid  (cytosol)
   Genes: CP001095_1_932

13. Isocitrate:NADP+ oxidoreductase (decarboxylating), EC 1.1.1.42
   NADP + D-threo-Isocitric acid → CO2 + NADPH + 2-Oxoglutarate  (cytosol)
   Genes: CP001095_1_1051

14. citrate hydroxymutase, EC 4.2.1.3
   Citrate ⇌ D-erythro-Isocitric acid  (cytosol)
   Genes: CP001095_1_932

15. Isocitrate:NADP+ oxidoreductase (decarboxylating), EC 1.1.1.42
   NADP + D-erythro-Isocitric acid → CO2 + NADPH + 2-Oxoglutarate  (cytosol)
   Genes: CP001095_1_1051

16. (S)-malate hydro-lyase (fumarate-forming), EC 4.2.1.2
   L-Malate ⇌ H2O + Fumarate  (cytosol)
   Genes: CP001095_1_323
   KEGG R01082; MetaNetX MNXR99705

17. fumarate reductase, EC 1.3.5.1
   Fumarate + Menaquinol 8 → Succinate + Menaquinone 8  (cytosol)
   Genes: CP001095_1_1756 or CP001095_1_911

18. fumarate reductase complex (i.e. FRD, involved in anaerobic respiration, repressed in aerobic respiration), EC 1.3.5.1
   Succinate + Ubiquinone-8 → Fumarate + Ubiquinol-8  (cytosol)
   Genes: CP001095_1_1756 or CP001095_1_911

19. fumarate reductase, EC 1.3.5.1
   Fumarate + 2-Demethylmenaquinol 8 → Succinate + 2-Demethylmenaquinone 8  (cytosol)
   Genes: CP001095_1_1756 or CP001095_1_911

20. Succinic dehydrogenase, EC 1.3.5.1
   Succinate + Ubiquinone-6 → Fumarate + Ubiquinol-6  (cytosol)
   Genes: CP001095_1_1756 or CP001095_1_911

21. fumarate reductase, EC 1.3.5.1
   Fumarate + Menaquinol6 → Succinate + Menaquinone6  (cytosol)
   Genes: CP001095_1_1756 or CP001095_1_911

22. succinate dehydrogenase (menaquinol 7:0 proton), EC 1.3.5.1
   Fumarate [cytosol] + mql7 [extracellular space] ⇌ Succinate [cytosol] + Menaquinone 7 [extracellular space]
   Genes: CP001095_1_1756 or CP001095_1_911

23. succinate dehydrogenase (methylmenaquinol 7: 0proton), EC 1.3.5.1
   Fumarate [cytosol] + methymenaquinol 7 [extracellular space] → Succinate [cytosol] + methylmenaquinone 7 [extracellular space]
   Genes: CP001095_1_1756 or CP001095_1_911